Chlorocyclohexane and chlorobenzene degradation in Acetobacter pasteurianus IFO 3283-32
Subsystem of Path2Models BMID000000141769, a genome-scale metabolic model of Acetobacter pasteurianus IFO 3283-32. It holds 6 reactions and 1 gene.
The model assigns no subsystems; reactions are grouped by the KEGG pathway of their KEGG reaction, so a group may be only a fragment of its pathway. Arrows are two-way because the pipeline did not curate directions.

1. 4-carboxymethylenebut-2-en-4-olide lactonohydrolase, EC 3.1.1.45
   H2O + trans-dienelactone <-> H(+) + maleylacetate  (intracellular)
   Genes: APA32_17850
   KEGG R06838

2. 4-Carboxymethylenebut-2-en-4-olide lactonohydrolase, EC 3.1.1.45
   H2O + 4-carboxylatomethylenebut-2-en-4-olide <-> H(+) + maleylacetate  (intracellular)
   Genes: APA32_17850
   KEGG R03893

3. 4-carboxymethylenebut-2-en-4-olide lactonohydrolase, EC 3.1.1.45
   H2O + 2,5-dichloro-trans-dienelactone <-> H(+) + 2,5-dichloro-4-oxohex-2-enedioate(2-)  (intracellular)
   Genes: APA32_17850
   KEGG R06835

4. R05511, EC 3.1.1.45
   H2O + cis-2-chloro-4-carboxylatomethylenebut-2-en-1,4-olide <-> H(+) + 2-chloromaleylacetate  (intracellular)
   Genes: APA32_17850
   KEGG R05511

5. Protoanemonin lactonohydrolase, EC 3.1.1.45
   H2O + protoanemonin <-> H(+) + cis-Acetylacrylate  (intracellular)
   Genes: APA32_17850
   KEGG R05510

6. 2,3,5-trichlorodienelactone lactonohydrolase, EC 3.1.1.45
   H2O + 2,3,5-Trichlorodienelactone <-> H(+) + 2,3,5-trichloromaleylacetic acid  (intracellular)
   Genes: APA32_17850
   KEGG R09136